Vitamin B12 metabolism in Limosilactobacillus mucosae
Subsystem of Limosilactobacillus_mucosae_MAG_01_testmultiplegenomes (TheMEMOLab/SalmonMicrobialGenomeAtlas_SMGA), a genome-scale metabolic model of Limosilactobacillus mucosae. It holds 5 reactions.

1. Cobinamide adenyltransferase (CBIAT), EC 2.5.1.17
   ATP + Cobinamide + proton <-> Adenosyl cobinamide + triphosphate(5-)  (cytosol)

2. Adenosyl cobinamide kinase (GTP) (ADOCBIK2)
   Adenosyl cobinamide + GTP -> Adenosyl cobinamide phosphate + GDP + proton  (cytosol)

3. Adenosyl cobinamide phosphate guanyltransferase (ACBIPGT), EC 2.7.7.62
   Adenosyl cobinamide phosphate + GTP + proton -> Adenosine-GDP-cobinamide + Diphosphate  (cytosol)

4. Adenosylcobalamin 5-phosphate synthase (ADOCBLS), EC 2.7.8.26
   Adenosine-GDP-cobinamide + N1-(alpha-D-ribosyl)-5,6-dimethylbenzimidazole -> Adenosylcobalamin + GMP + proton  (cytosol)

5. alpha-ribazole 5-phosphate phosphatase (RZ5PP), EC 3.1.3.73
   N1-(5-Phospho-alpha-D-ribosyl)-5,6-dimethylbenzimidazole + Water -> hydrogenphosphate + N1-(alpha-D-ribosyl)-5,6-dimethylbenzimidazole  (cytosol)